EMBL GEMs Clostridium symbiosum WAL 14163: Butanoate metabolism
Organism: Clostridium symbiosum WAL 14163
3 reactions and 4 genes.
The model file names no subsystems; reactions are grouped by the subsystem or pathway that their identifiers have in BiGG, VMH, KEGG or MetaCyc, so a group may be only a fragment of its pathway.

reaction | equation | compartment | EC | gene rule | PMID
4HBCOAH: 4-hydroxybutanoyl-CoA dehydratase | 4-Hydroxybutanoyl-CoA -> H2O + Vinylacetyl-CoA | cytosol | - | WP_003498729.1 | -
BTDD_RR: R R  butanediol dehydrogenase | Nicotinamide adenine dinucleotide + R R 2 3 Butanediol <-> H+ + Nicotinamide adenine dinucleotide - reduced + R Acetoin | cytosol | 1.1.1.4 | WP_003502015.1 or WP_004462365.1 | -
HCO3E: HCO3 equilibration reaction | CO2 + H2O <-> H+ + Bicarbonate | cytosol | 4.2.1.1 | QMP28_RS16465 (can also be spontaneous) | -

Genes: WP_003498729.1, WP_003502015.1, WP_004462365.1, QMP28_RS16465